Cardiolipin Biosynthesis CL(20:2(11Z,14Z)/16:0/18:4(6Z,9Z,12Z,15Z)/18:2(9Z,12Z)) (SMP0661232)

Organism: Rattus norvegicus
Category: Metabolite Pathway / Metabolic
Propagated by homology from SMP0220699

Description:
Cardiolipin (CL) is an important component of the inner mitochondrial membrane where it constitutes about 20% of the total lipid composition. It is essential for the optimal function of numerous enzymes that are involved in mitochondrial energy metabolism (Wikipedia). Cardiolipin biosynthesis occurs mainly in the mitochondria, but there also exists an alternative synthesis route for CDP-diacylglycerol that takes place in the endoplasmic reticulum. This second route may supplement this pathway. All membrane-localized enzymes are coloured dark green in the image. First, dihydroxyacetone phosphate (or glycerone phosphate) from glycolysis is used by the cytosolic enzyme glycerol-3-phosphate dehydrogenase [NAD(+)] to synthesize sn-glycerol 3-phosphate. Second, the mitochondrial outer membrane enzyme glycerol-3-phosphate acyltransferase esterifies an acyl-group to the sn-1 position of sn-glycerol 3-phosphate to form 1-acyl-sn-glycerol 3-phosphate (lysophosphatidic acid or LPA). Third, the enzyme 1-acyl-sn-glycerol-3-phosphate acyltransferase converts LPA into phosphatidic acid (PA or 1,2-diacyl-sn-glycerol 3-phosphate) by esterifying an acyl-group to the sn-2 position of the glycerol backbone. PA is then transferred to the inner mitochondrial membrane to continue cardiolipin synthesis. Fourth, magnesium-dependent phosphatidate cytidylyltransferase catalyzes the conversion of PA into CDP-diacylglycerol. Fifth, CDP-diacylglycerol--glycerol-3-phosphate 3-phosphatidyltransferase synthesizes phosphatidylglycerophosphate (PGP). Sixth, phosphatidylglycerophosphatase and protein-tyrosine phosphatase dephosphorylates PGP to form phosphatidylglycerol (PG). Last, cardiolipin synthase catalyzes the synthesis of cardiolipin by transferring a phosphatidyl group from a second CDP-diacylglycerol to PG. It requires a divalent metal cation cofactor.

References:
PMID 15057822, PMID 22673903, PMID 15489334, PMID 15632090